Path2Models BMID000000140708: Arginine and proline metabolism
Organism: Brachybacterium faecium (strain ATCC 43885 / DSM 4810 / NCIB 9860)
50 reactions and 68 genes.
The model assigns no subsystems; reactions are grouped by the KEGG pathway of their KEGG reaction, so a group may be only a fragment of its pathway. Arrows are two-way because the pipeline did not curate directions.

1. L-Glutamate:ammonia ligase (ADP-forming), EC 6.3.1.2
   H(+) + L-glutamine zwitterion + ADP + phosphate <-> NH4(+) + ATP + L-glutamate  (intracellular)
   Genes: Bfae_16500 or Bfae_16570 or Bfae_06680 or MetaCyc_GH3P_1652_MONOMER or MetaCyc_GH3P_1645_MONOMER

2. L-Glutamate:NADP+ oxidoreductase (deaminating), EC 1.4.1.13, 1.4.1.2, 1.4.1.3, 1.4.1.4
   H2O + NADP(+) + L-glutamate <-> H(+) + NH4(+) + 2-oxoglutarate + NADPH  (intracellular)
   Genes: Bfae_30790 or MetaCyc_GH3P_3073_MONOMER

3. N2-Acetyl-L-ornithine:2-oxoglutarate aminotransferase, EC 2.6.1.11
   2-oxoglutarate + N(2)-acetyl-L-ornithine zwitterion <-> 2-acetamido-5-oxopentanoate + L-glutamate  (intracellular)
   Genes: Bfae_21710 or MetaCyc_GH3P_2166_MONOMER

4. N-acetyl-L-glutamate-5-semialdehyde:NADP+ 5-oxidoreductase (phosphrylating), EC 1.2.1.38
   H(+) + N-acetyl-L-gamma-glutamyl phosphate(3-) + NADPH <-> 2-acetamido-5-oxopentanoate + NADP(+) + phosphate  (intracellular)
   Genes: Bfae_21740 or MetaCyc_GH3P_2169_MONOMER

5. (S)-1-pyrroline-5-carboxylate:NADP+ oxidoreductase, EC 1.5.1.12
   2 H2O + (S)-1-pyrroline-5-carboxylate + NADP(+) <-> H(+) + NADPH + L-glutamate  (intracellular)
   Genes: Bfae_17510 or MetaCyc_GH3P_1746_MONOMER

6. L-Glutamine amidohydrolase, EC 1.4.1.13, 1.4.7.1, 3.5.1.2, 3.5.1.38, 4.3.3.6, 6.3.5.4, 6.3.5.5
   H2O + L-glutamine zwitterion <-> NH4(+) + L-glutamate  (intracellular)
   Genes: Bfae_06680 or Bfae_16500 or Bfae_16570 or MetaCyc_GH3P_34_MONOMER or MetaCyc_GH3P_598_MONOMER or MetaCyc_GH3P_665_MONOMER or MetaCyc_GH3P_1042_MONOMER or MetaCyc_GH3P_1473_MONOMER or MetaCyc_GH3P_2096_MONOMER or MetaCyc_GH3P_1472_MONOMER

7. (S)-1-pyrroline-5-carboxylate:NAD+ oxidoreductase, EC 1.5.1.-, 1.5.1.12
   2 H2O + (S)-1-pyrroline-5-carboxylate + NAD(+) <-> H(+) + NADH(2-) + L-glutamate  (intracellular)
   Genes: Bfae_17510 or MetaCyc_GH3P_2248_MONOMER

8. acetyl-CoA:L-glutamate N-acetyltransferase, EC 2.1.4.1, 2.3.1.1
   H(+) + CoA + N-acetyl-L-glutamate(2-) <-> acetyl-CoA(4-) + L-glutamate  (intracellular)
   Genes: Bfae_13050 or Bfae_21730 or MetaCyc_GH3P_1301_MONOMER or MetaCyc_GH3P_2168_MONOMER

9. N2-Acetyl-L-ornithine:L-glutamate N-acetyltransferase, EC 2.3.1.35
   L-ornithinium(1+) + N-acetyl-L-glutamate(2-) <-> N(2)-acetyl-L-ornithine zwitterion + L-glutamate  (intracellular)
   Genes: Bfae_21730 or MetaCyc_GH3P_1301_MONOMER or MetaCyc_GH3P_2168_MONOMER

10. N2-Acetyl-L-ornithine amidohydrolase, EC 3.5.1.14, 3.5.1.16
   H2O + N(2)-acetyl-L-ornithine zwitterion <-> L-ornithinium(1+) + acetate  (intracellular)
   Genes: Bfae_21730 or MetaCyc_GH3P_1405_MONOMER

11. Carbamoyl-phosphate:L-ornithine carbamoyltransferase, EC 2.1.3.3
   H(+) + L-citrulline zwitterion + phosphate <-> L-ornithinium(1+) + carbamoyl phosphate(2-)  (intracellular)
   Genes: Bfae_21700 or MetaCyc_GH3P_2165_MONOMER

12. L-ornithine ammonia-lyase (cyclizing; L-proline-forming), EC 4.3.1.12
   L-ornithinium(1+) <-> L-proline + NH4(+)  (intracellular)
   Genes: Bfae_06630 or MetaCyc_GH3P_660_MONOMER

13. Urea amidohydrolase, EC 3.5.1.5
   2 H(+) + urea + H2O <-> CO(2) + 2 NH4(+)  (intracellular)
   Genes: Bfae_03300 or Bfae_03310 or Bfae_03320 or MetaCyc_GH3P_327_MONOMER or MetaCyc_GH3P_328_MONOMER or MetaCyc_GH3P_329_MONOMER

14. Carbon-dioxide:ammonia ligase (ADP-forming,carbamate-phosphorylating), EC 6.3.4.16
   3 H(+) + carbamoyl phosphate(2-) + 2 ADP + phosphate <-> CO(2) + NH4(+) + H2O + 2 ATP  (intracellular)
   Genes: MetaCyc_GH3P_1473_MONOMER

15. S-adenosyl-L-methionine carboxy-lyase [(5-deoxy-5-adenosyl)(3-aminopropyl)methylsulfonium-forming], EC 4.1.1.50
   H(+) + S-adenosyl-L-methionine <-> CO(2) + S-adenosylmethioninaminium  (intracellular)

16. S-adenosylmethioninamine:putrescine 3-aminopropyltransferase, EC 2.5.1.16
   H(+) + spermidine(3+) + 5'-S-methyl-5'-thioadenosine <-> putrescine + S-adenosylmethioninaminium  (intracellular)
   Genes: MetaCyc_GH3P_1204_MONOMER

17. ATP:carbamate phosphotransferase, EC 2.7.2.2
   2 H(+) + carbamoyl phosphate(2-) + ADP <-> CO(2) + NH4(+) + ATP  (intracellular)

18. urea-1-carboxylate amidohydrolase, EC 3.5.1.54
   3 H(+) + urea-1-carboxylate + H2O <-> 2 CO(2) + 2 NH4(+)  (intracellular)
   Genes: MetaCyc_GH3P_2971_MONOMER

19. 4-Guanidinobutanamide amidohydrolase, EC 3.5.1.4
   H2O + 4-guanidiniumylbutanamide(1+) <-> 4-guanidinobutanoic acid zwitterion + NH4(+)  (intracellular)
   Genes: Bfae_12500

20. L-Arginine iminohydrolase, EC 3.5.3.15, 3.5.3.6
   H2O + L-argininium(1+) <-> NH4(+) + L-citrulline zwitterion  (intracellular)
   Genes: Bfae_12360 or MetaCyc_GH3P_1232_MONOMER

21. L-Citrulline:L-aspartate ligase (AMP-forming), EC 6.3.4.5
   H(+) + diphosphate(3-) + AMP + (N(omega)-L-arginino)succinate(1-) <-> L-citrulline zwitterion + ATP + L-aspartate(1-)  (intracellular)
   Genes: Bfae_21680 or MetaCyc_GH3P_2163_MONOMER

22. L-Arginine,NADPH:oxygen oxidoreductase (nitric-oxide-forming), EC 1.14.13.165, 1.14.13.39
   4 H2O + 2 L-citrulline zwitterion + 2 nitric oxide + 3 NADP(+) <-> H(+) + 4 dioxygen + 3 NADPH + 2 L-argininium(1+)  (intracellular)
   Genes: Bfae_12360

23. 2-(Nomega-L-arginino)succinate arginine-lyase (fumarate-forming), EC 4.3.2.1
   L-argininium(1+) + fumarate(2-) <-> (N(omega)-L-arginino)succinate(1-)  (intracellular)
   Genes: Bfae_04860 or Bfae_21670 or MetaCyc_GH3P_483_MONOMER or MetaCyc_GH3P_2162_MONOMER

24. L-Arginine amidinohydrolase, EC 3.5.3.1
   H2O + L-argininium(1+) <-> L-ornithinium(1+) + urea  (intracellular)

25. L-Ornithine:2-oxo-acid aminotransferase, EC 2.6.1.13
   L-ornithinium(1+) + 2-oxoglutarate <-> L-glutamic 5-semialdehyde zwitterion + L-glutamate  (intracellular)
   Genes: MetaCyc_GH3P_2166_MONOMER

26. L-Glutamate 5-semialdehyde:NAD+ oxidoreductase, EC 1.5.1.12
   H2O + L-glutamic 5-semialdehyde zwitterion + NAD(+) <-> 2 H(+) + NADH(2-) + L-glutamate  (intracellular)
   Genes: Bfae_17510

27. ATP:L-glutamate 5-phosphotransferase, EC 2.7.2.11
   ATP + L-glutamate <-> L-gamma-glutamyl phosphate(2-) + ADP  (intracellular)
   Genes: Bfae_18240 or MetaCyc_GH3P_1819_MONOMER

28. L-glutamate-5-semialdehyde:NADP+ 5-oxidoreductase (phosphorylating), EC 1.2.1.41
   H(+) + L-gamma-glutamyl phosphate(2-) + NADPH <-> L-glutamic 5-semialdehyde zwitterion + NADP(+) + phosphate  (intracellular)
   Genes: Bfae_18230 or MetaCyc_GH3P_1818_MONOMER

29. R03314
   H(+) + H2O + (S)-1-pyrroline-5-carboxylate <-> L-glutamic 5-semialdehyde zwitterion  (intracellular)

30. L-Proline:NADP+ 5-oxidoreductase, EC 1.5.1.2
   2 H(+) + (S)-1-pyrroline-5-carboxylate + NADPH <-> L-proline + NADP(+)  (intracellular)
   Genes: Bfae_24360 or Bfae_17510 or MetaCyc_GH3P_2430_MONOMER

31. trans-4-Hydroxy-L-proline:NADP+ 5-oxidoreductase, EC 1.5.1.12, 1.5.1.2
   H(+) + H(+) + NADPH + 1-pyrroline-3-hydroxy-5-carboxylate <-> NADP(+) + trans-4-hydroxy-L-proline zwitterion  (intracellular)
   Genes: Bfae_24360

32. trans-4-Hydroxy-L-proline:NAD+ 5-oxidoreductase, EC 1.5.1.12, 1.5.1.2
   H(+) + H(+) + NADH(2-) + 1-pyrroline-3-hydroxy-5-carboxylate <-> NAD(+) + trans-4-hydroxy-L-proline zwitterion  (intracellular)
   Genes: Bfae_24360

33. trans-4-Hydroxy-L-proline:(acceptor) oxidoreductase, EC 1.5.-.-, 1.5.1.12, 1.5.99.8
   H(+) + FADH2 + 1-pyrroline-3-hydroxy-5-carboxylate <-> trans-4-hydroxy-L-proline zwitterion + FAD  (intracellular)
   Genes: Bfae_24360

34. L-Proline:NAD+ 5-oxidoreductase, EC 1.5.1.2, 1.5.99.8
   H(+) + H(+) + NADH(2-) + (S)-1-pyrroline-5-carboxylate <-> L-proline + NAD(+)  (intracellular)
   Genes: Bfae_24360 or Bfae_17510

35. L-1-Pyrroline-3-hydroxy-5-carboxylate:NAD+ oxidoreductase, EC 1.5.1.-, 1.5.1.12
   2 H2O + NAD(+) + 1-pyrroline-3-hydroxy-5-carboxylate <-> H(+) + NADH(2-) + 4-hydroxy-L-glutamate(1-)  (intracellular)
   Genes: Bfae_17510 or MetaCyc_GH3P_1746_MONOMER

36. L-1-Pyrroline-3-hydroxy-5-carboxylate:NADP+ oxidoreductase, EC 1.5.1.12
   2 H2O + NADP(+) + 1-pyrroline-3-hydroxy-5-carboxylate <-> H(+) + 4-hydroxy-L-glutamate(1-) + NADPH  (intracellular)
   Genes: Bfae_17510

37. L-erythro-4-Hydroxyglutamate:NAD+ oxidoreductase, EC 1.5.1.12, 1.5.99.8
   H2O + L-4-hydroxyglutamate semialdehyde + NAD(+) <-> 2 H(+) + NADH(2-) + 4-hydroxy-L-glutamate(1-)  (intracellular)
   Genes: Bfae_17510

38. R07417, EC 1.2.1.-
   H(+) + H(+) + NADH(2-) + 4-(L-gamma-glutamylamino)butanoate <-> gamma-glutamyl-gamma-aminobutyraldehyde + H2O + NAD(+)  (intracellular)
   Genes: Bfae_31630

39. R07418, EC 1.2.1.-
   2 H(+) + 4-(L-gamma-glutamylamino)butanoate + NADPH <-> gamma-glutamyl-gamma-aminobutyraldehyde + H2O + NADP(+)  (intracellular)
   Genes: Bfae_31630

40. 4-Aminobutyraldehyde:NAD+ oxidoreductase, EC 1.2.1.3
   H2O + 4-ammoniobutanal + NADP(+) <-> 2 H(+) + 4-aminobutanoate + NADPH  (intracellular)
   Genes: Bfae_02560 or Bfae_28630

41. 4-aminobutanal:NAD+ 1-oxidoreductase, EC 1.2.1.-, 1.2.1.19, 1.2.1.3
   H2O + 4-ammoniobutanal + NAD(+) <-> 2 H(+) + NADH(2-) + 4-aminobutanoate  (intracellular)
   Genes: Bfae_02560 or Bfae_28630

42. N4-Acetylaminobutanal:NAD+ oxidoreductase, EC 1.2.1.3
   2 H(+) + NADH(2-) + 4-acetamidobutanoate <-> 4-acetamidobutanal + H2O + NAD(+)  (intracellular)
   Genes: Bfae_02560 or Bfae_28630 or MetaCyc_GH3P_253_MONOMER or MetaCyc_GH3P_1543_MONOMER or MetaCyc_GH3P_2857_MONOMER or MetaCyc_GH3P_3157_MONOMER

43. L-glutamate:NAD+ oxidoreductase (deaminating), EC 1.4.1.2, 1.4.1.3, 1.4.1.4
   H2O + NAD(+) + L-glutamate <-> H(+) + NADH(2-) + NH4(+) + 2-oxoglutarate  (intracellular)
   Genes: Bfae_30790

44. Creatinine iminohydrolase, EC 3.5.4.1, 3.5.4.21
   H(+) + creatinine + H2O <-> NH4(+) + N-methylhydantoin  (intracellular)
   Genes: Bfae_00990

45. L-proline:(acceptor) oxidoreductase, EC 1.5.99.8
   H(+) + AH2 + (S)-1-pyrroline-5-carboxylate <-> L-proline + an oxidized electron acceptor  (intracellular)
   Genes: Bfae_17510 or Bfae_24360 or MetaCyc_GH3P_1746_MONOMER

46. R00135, EC 3.4.11.5
   H2O + a peptide <-> L-proline + a peptide  (intracellular)
   Genes: Bfae_11710

47. proline racemase, EC 5.1.1.4
   D-proline zwitterion <-> L-proline  (intracellular)
   Genes: Bfae_31580 or MetaCyc_GH3P_461_MONOMER or MetaCyc_GH3P_3152_MONOMER

48. N-acetyl-L-citrulline amidohydrolase, EC 3.5.1.16, 3.5.1.-
   H2O + N-acetyl-L-citrullinate <-> L-citrulline zwitterion + acetate  (intracellular)
   Genes: MetaCyc_GH3P_1405_MONOMER

49. ATP:N-acetyl-L-glutamate 5-phosphotransferase, EC 2.7.2.8
   ATP + N-acetyl-L-glutamate(2-) <-> N-acetyl-L-gamma-glutamyl phosphate(3-) + ADP  (intracellular)
   Genes: Bfae_21720 or MetaCyc_GH3P_2167_MONOMER

50. D-4-Hydroxy-2-oxoglutarate glyoxylate-lyase, EC 4.1.1.3, 4.1.2.14, 4.1.3.16
   pyruvate + glyoxylate <-> D-4-hydroxy-2-oxoglutarate  (intracellular)
   Genes: Bfae_01450

Genes: Bfae_03300, Bfae_03310, Bfae_03320, MetaCyc_GH3P_327_MONOMER, MetaCyc_GH3P_328_MONOMER, MetaCyc_GH3P_329_MONOMER, Bfae_21680, MetaCyc_GH3P_2163_MONOMER, Bfae_04860, Bfae_21670, MetaCyc_GH3P_483_MONOMER, MetaCyc_GH3P_2162_MONOMER, Bfae_30790, MetaCyc_GH3P_3073_MONOMER, Bfae_16500, Bfae_16570, Bfae_06680, MetaCyc_GH3P_1652_MONOMER, MetaCyc_GH3P_1645_MONOMER, MetaCyc_GH3P_34_MONOMER, MetaCyc_GH3P_598_MONOMER, MetaCyc_GH3P_665_MONOMER, MetaCyc_GH3P_1042_MONOMER, MetaCyc_GH3P_1473_MONOMER, MetaCyc_GH3P_2096_MONOMER, MetaCyc_GH3P_1472_MONOMER, Bfae_17510, MetaCyc_GH3P_2248_MONOMER, MetaCyc_GH3P_1746_MONOMER, Bfae_21700, MetaCyc_GH3P_2165_MONOMER, Bfae_13050, Bfae_21730, MetaCyc_GH3P_1301_MONOMER, MetaCyc_GH3P_2168_MONOMER, Bfae_21720, MetaCyc_GH3P_2167_MONOMER, Bfae_21740, MetaCyc_GH3P_2169_MONOMER, Bfae_21710, MetaCyc_GH3P_2166_MONOMER, Bfae_24360, MetaCyc_GH3P_2430_MONOMER, Bfae_11710, Bfae_31580, MetaCyc_GH3P_461_MONOMER, MetaCyc_GH3P_3152_MONOMER, Bfae_01450, Bfae_12500, Bfae_18240, MetaCyc_GH3P_1819_MONOMER, Bfae_18230, MetaCyc_GH3P_1818_MONOMER, Bfae_31630, Bfae_02560, Bfae_28630, MetaCyc_GH3P_253_MONOMER, MetaCyc_GH3P_1543_MONOMER, MetaCyc_GH3P_2857_MONOMER, MetaCyc_GH3P_3157_MONOMER, Bfae_12360, MetaCyc_GH3P_1232_MONOMER, Bfae_06630, MetaCyc_GH3P_660_MONOMER, Bfae_00990, MetaCyc_GH3P_1405_MONOMER, MetaCyc_GH3P_1204_MONOMER, MetaCyc_GH3P_2971_MONOMER